Biotin metabolism in Enterococcus faecium DO
Subsystem of 333849.47 (emmamglass/PATHGENN), a genome-scale metabolic model of Enterococcus faecium DO. It holds 5 reactions and 5 genes.
The model file names no subsystems; reactions are grouped by the subsystem or pathway that their identifiers have in BiGG, VMH, KEGG or MetaCyc, so a group may be only a fragment of its pathway.
Identifiers like wci:WS105_0555 are KEGG genes, often of other species, which seem to stand in for this genome's matching genes.

- BIOT + ATP => Biotinyl-5-AMP + PPi in the cytosol. Biotin:CoA ligase (AMP-forming) (EC 6.2.1.11, 6.3.4.10, 6.3.4.11), encoded by wci:WS105_0555 or efu:HMPREF0351_12671.
- Apo-[carboxylase] + Biotinyl-5-AMP <=> AMP + 2 H+ + Holo-[carboxylase] in the cytosol. Biotinyl-5'-AMP:apo-[carboxylase] ligase (AMP-forming) (EC 6.3.4.10, 6.3.4.11, 6.3.4.15), encoded by wci:WS105_0555 or efu:HMPREF0351_12671.
- 7-8-Diaminononanoate + ATP + CO2 => Dethiobiotin + ADP + Phosphate + 3 H+ in the cytosol. 7,8-Diaminononanoate:carbon-dioxide cyclo-ligase (EC 6.3.3.3), encoded by sgl:SG1466.
- S-Adenosyl-L-methionine + Malonyl-CoA <=> Malonyl-CoA methyl ester + S-Adenosyl-homocysteine in the cytosol. S-Adenosyl-L-Methionine:Malonyl-Coa O-Methyltransferase (EC 2.1.1.197), encoded by vha:VIBHAR_01809.
- O-[S-(6-methoxycarbonylhexanoyl)pantetheine-4'-phosphoryl]-L-serine(1-) residue + H2O <=> 7-Hydroxy-7-oxoheptanoyl-[acyl-carrier protein] + Methanol in the cytosol. Pimelyl-[Acyl-Carrier Protein] Methyl Ester Hydrolase (EC 3.1.1.85), encoded by frc:KX01_1305.